Pathway: Metabolic pathways - Microbulbifer sp. THAF38 (part 2 of 8)
KEGG pathway mict01100
Organism: Microbulbifer sp. THAF38 (Prokaryotes > Bacteria > other Gammaproteobacteria > Microbulbifer)
The steps and any description are KEGG's general ones. This genome's genes are matched to them by orthology.

[Valine/isoleucine biosynthesis, pyruvate => valine / 2-oxobutanoate => isoleucine (module M00019, complete in this genome)]
3) 3-Hydroxy-3-methyl-2-oxobutanoic acid => (R)-2,3-Dihydroxy-3-methylbutanoate. (R)-2,3-Dihydroxy-3-methylbutanoate + NADP+ <=> 3-Hydroxy-3-methyl-2-oxobutanoic acid + NADPH + H+ (R04440, EC 1.1.1.86). Catalysed by ketol-acid reductoisomerase: ilvC.
  Alternative to steps 2-3: (S)-2-Acetolactate => (R)-2,3-Dihydroxy-3-methylbutanoate. (R)-2,3-Dihydroxy-3-methylbutanoate + NADP+ <=> (S)-2-Acetolactate + NADPH + H+ (R04439, EC 1.1.1.86). Catalysed by ketol-acid reductoisomerase: ilvC.
4) (R)-2,3-Dihydroxy-3-methylbutanoate <=> 3-Methyl-2-oxobutanoic acid. (R)-2,3-Dihydroxy-3-methylbutanoate <=> 3-Methyl-2-oxobutanoic acid + H2O (R04441, EC 4.2.1.9). Catalysed by dihydroxy-acid dehydratase: ilvD (FIU95_19055).
5) 3-Methyl-2-oxobutanoic acid <=> L-Valine. L-Valine + 2-Oxoglutarate <=> 3-Methyl-2-oxobutanoic acid + L-Glutamate (R01214, EC 2.6.1.42). Catalysed by branched-chain amino acid aminotransferase: ilvE1 (FIU95_03350), ilvE2 (FIU95_19010).
6) New starting compound: 2-Oxobutanoate <=> (S)-2-Aceto-2-hydroxybutanoate. Pyruvate + 2-Oxobutanoate <=> (S)-2-Aceto-2-hydroxybutanoate + CO2 (R08648, EC 2.2.1.6). Catalysed by acetolactate synthase I/II/III large subunit: ilvI, alsS, budB, aruI; acetolactate synthase I/III small subunit: ilvH.
7) (S)-2-Aceto-2-hydroxybutanoate <=> (R)-3-Hydroxy-3-methyl-2-oxopentanoate (R05069, EC 1.1.1.86). Catalysed by ketol-acid reductoisomerase: ilvC.
8) (R)-3-Hydroxy-3-methyl-2-oxopentanoate => (R)-2,3-Dihydroxy-3-methylpentanoate. (R)-2,3-Dihydroxy-3-methylpentanoate + NADP+ <=> (R)-3-Hydroxy-3-methyl-2-oxopentanoate + NADPH + H+ (R05068, EC 1.1.1.86). Catalysed by ketol-acid reductoisomerase: ilvC.
9) (R)-2,3-Dihydroxy-3-methylpentanoate <=> (S)-3-Methyl-2-oxopentanoic acid. (R)-2,3-Dihydroxy-3-methylpentanoate <=> (S)-3-Methyl-2-oxopentanoic acid + H2O (R05070, EC 4.2.1.9). Catalysed by dihydroxy-acid dehydratase: ilvD.
10) (S)-3-Methyl-2-oxopentanoic acid <=> L-Isoleucine. L-Isoleucine + 2-Oxoglutarate <=> (S)-3-Methyl-2-oxopentanoic acid + L-Glutamate (R02199, EC 2.6.1.42). Catalysed by branched-chain amino acid aminotransferase: ilvE1, ilvE2.

[De novo purine biosynthesis, PRPP + glutamine => IMP (module M00048, complete in this genome)]
1) 5-Phospho-alpha-D-ribose 1-diphosphate + L-Glutamine <=> 5-Phosphoribosylamine. 5-Phosphoribosylamine + Diphosphate + L-Glutamate <=> L-Glutamine + 5-Phospho-alpha-D-ribose 1-diphosphate + H2O (R01072, EC 2.4.2.14). Catalysed by amidophosphoribosyltransferase: purF (FIU95_14550).
2) 5-Phosphoribosylamine <=> 5'-Phosphoribosylglycinamide. ATP + 5-Phosphoribosylamine + Glycine <=> ADP + Orthophosphate + 5'-Phosphoribosylglycinamide (R04144, EC 6.3.4.13). Catalysed by phosphoribosylamine---glycine ligase: purD (FIU95_02065).
3) 5'-Phosphoribosylglycinamide <=> 5'-Phosphoribosyl-N-formylglycinamide. 10-Formyltetrahydrofolate + 5'-Phosphoribosylglycinamide <=> Tetrahydrofolate + 5'-Phosphoribosyl-N-formylglycinamide (R04325, EC 2.1.2.2). Catalysed by phosphoribosylglycinamide formyltransferase 1: purN (FIU95_05725).
4) 5'-Phosphoribosyl-N-formylglycinamide <=> 2-(Formamido)-N1-(5'-phosphoribosyl)acetamidine. ATP + 5'-Phosphoribosyl-N-formylglycinamide + L-Glutamine + H2O <=> ADP + Orthophosphate + 2-(Formamido)-N1-(5'-phosphoribosyl)acetamidine + L-Glutamate (R04463, EC 6.3.5.3). Catalysed by phosphoribosylformylglycinamidine synthase: purL (FIU95_15190).
5) 2-(Formamido)-N1-(5'-phosphoribosyl)acetamidine <=> Aminoimidazole ribotide. ATP + 2-(Formamido)-N1-(5'-phosphoribosyl)acetamidine <=> ADP + Orthophosphate + Aminoimidazole ribotide (R04208, EC 6.3.3.1). Catalysed by phosphoribosylformylglycinamidine cyclo-ligase: purM (FIU95_05730).
6) Aminoimidazole ribotide <=> 5-Carboxyamino-1-(5-phospho-D-ribosyl)imidazole. ATP + Aminoimidazole ribotide + HCO3- <=> ADP + Orthophosphate + 5-Carboxyamino-1-(5-phospho-D-ribosyl)imidazole (R07404, EC 6.3.4.18). Catalysed by 5-(carboxyamino)imidazole ribonucleotide synthase: purK (FIU95_17460).
7) 5-Carboxyamino-1-(5-phospho-D-ribosyl)imidazole <=> 1-(5-Phospho-D-ribosyl)-5-amino-4-imidazolecarboxylate (R07405, EC 5.4.99.18). Catalysed by 5-(carboxyamino)imidazole ribonucleotide mutase: purE (FIU95_17465).
8) 1-(5-Phospho-D-ribosyl)-5-amino-4-imidazolecarboxylate <=> 1-(5'-Phosphoribosyl)-5-amino-4-(N-succinocarboxamide)-imidazole. ATP + 1-(5-Phospho-D-ribosyl)-5-amino-4-imidazolecarboxylate + L-Aspartate <=> ADP + Orthophosphate + 1-(5'-Phosphoribosyl)-5-amino-4-(N-succinocarboxamide)-imidazole (R04591, EC 6.3.2.6). Catalysed by phosphoribosylaminoimidazole-succinocarboxamide synthase: purC (FIU95_03730).
9) 1-(5'-Phosphoribosyl)-5-amino-4-(N-succinocarboxamide)-imidazole <=> 1-(5'-Phosphoribosyl)-5-amino-4-imidazolecarboxamide. 1-(5'-Phosphoribosyl)-5-amino-4-(N-succinocarboxamide)-imidazole <=> Fumarate + 1-(5'-Phosphoribosyl)-5-amino-4-imidazolecarboxamide (R04559, EC 4.3.2.2). Catalysed by adenylosuccinate lyase: purB (FIU95_09270).
10) 1-(5'-Phosphoribosyl)-5-amino-4-imidazolecarboxamide <=> 1-(5'-Phosphoribosyl)-5-formamido-4-imidazolecarboxamide. 10-Formyltetrahydrofolate + 1-(5'-Phosphoribosyl)-5-amino-4-imidazolecarboxamide <=> Tetrahydrofolate + 1-(5'-Phosphoribosyl)-5-formamido-4-imidazolecarboxamide (R04560, EC 2.1.2.3). Catalysed by phosphoribosylaminoimidazolecarboxamide formyltransferase / IMP cyclohydrolase: purH (FIU95_02070).
11) 1-(5'-Phosphoribosyl)-5-formamido-4-imidazolecarboxamide <=> IMP. IMP + H2O <=> 1-(5'-Phosphoribosyl)-5-formamido-4-imidazolecarboxamide (R01127, EC 3.5.4.10). Catalysed by phosphoribosylaminoimidazolecarboxamide formyltransferase / IMP cyclohydrolase: purH.

[Heme biosynthesis, plants and bacteria, glutamate => heme (module M00121, complete in this genome)]
1) L-Glutamate <=> L-Glutamyl-tRNA(Glu). tRNA(Glu) + L-Glutamate + ATP <=> L-Glutamyl-tRNA(Glu) + Diphosphate + AMP (R05578, EC 6.1.1.17). Catalysed by glutamyl-tRNA synthetase: gltX (FIU95_04140).
2) L-Glutamyl-tRNA(Glu) <=> (S)-4-Amino-5-oxopentanoate. L-Glutamyl-tRNA(Glu) + NADPH + H+ <=> (S)-4-Amino-5-oxopentanoate + tRNA(Glu) + NADP+ (R04109, EC 1.2.1.70). Catalysed by glutamyl-tRNA reductase: hemA (FIU95_15995).
3) (S)-4-Amino-5-oxopentanoate <=> 5-Aminolevulinate. 5-Aminolevulinate <=> (S)-4-Amino-5-oxopentanoate (R02272, EC 5.4.3.8). Catalysed by glutamate-1-semialdehyde 2,1-aminomutase: hemL (FIU95_02160).
4) 5-Aminolevulinate <=> Porphobilinogen. 2 5-Aminolevulinate <=> Porphobilinogen + 2 H2O (R00036, EC 4.2.1.24). Catalysed by porphobilinogen synthase: hemB (FIU95_02145).
5) Porphobilinogen <=> Hydroxymethylbilane. 4 Porphobilinogen + H2O <=> Hydroxymethylbilane + 4 Ammonia (R00084, EC 2.5.1.61). Catalysed by hydroxymethylbilane synthase: hemC (FIU95_00995).
6) Hydroxymethylbilane <=> Uroporphyrinogen III. Hydroxymethylbilane <=> Uroporphyrinogen III + H2O (R03165, EC 4.2.1.75). Catalysed by uroporphyrinogen-III synthase: hemD (FIU95_00990).
7) Uroporphyrinogen III <=> Coproporphyrinogen III. Uroporphyrinogen III <=> Coproporphyrinogen III + 4 CO2 (R03197, EC 4.1.1.37). Catalysed by uroporphyrinogen decarboxylase: hemE (FIU95_01100).
8) Coproporphyrinogen III <=> Protoporphyrinogen IX. Coproporphyrinogen III + Oxygen <=> Protoporphyrinogen IX + 2 CO2 + 2 H2O (R03220, EC 1.3.3.3). Catalysed by coproporphyrinogen III oxidase: hemF (FIU95_00155). Alternatively: Coproporphyrinogen III + 2 S-Adenosyl-L-methionine <=> Protoporphyrinogen IX + 2 CO2 + 2 L-Methionine + 2 5'-Deoxyadenosine (R06895, EC 1.3.98.3). Catalysed by oxygen-independent coproporphyrinogen III oxidase: hemN2 (FIU95_17855).
9) Protoporphyrinogen IX <=> Protoporphyrin. Protoporphyrinogen IX + 3 Acceptor <=> Protoporphyrin + 3 Reduced acceptor (R12605, EC 1.3.99.-). Catalysed by protoporphyrinogen IX oxidase: FIU95_02170.
10) Protoporphyrin <=> Heme. Protoporphyrin + Fe2+ <=> Heme + 2 H+ (R00310, EC 4.98.1.1). Catalysed by protoporphyrin/coproporphyrin ferrochelatase: hemH (FIU95_06755).

[Histidine biosynthesis, PRPP => histidine (module M00026, complete in this genome)]
1) 5-Phospho-alpha-D-ribose 1-diphosphate <=> 1-(5-Phospho-D-ribosyl)-ATP. 1-(5-Phospho-D-ribosyl)-ATP + Diphosphate <=> ATP + 5-Phospho-alpha-D-ribose 1-diphosphate (R01071, EC 2.4.2.17). Catalysed by ATP phosphoribosyltransferase: hisG (FIU95_15805); ATP phosphoribosyltransferase regulatory subunit: hisZ (FIU95_01180).
2) 1-(5-Phospho-D-ribosyl)-ATP <=> Phosphoribosyl-AMP. 1-(5-Phospho-D-ribosyl)-ATP + H2O <=> Phosphoribosyl-AMP + Diphosphate (R04035, EC 3.6.1.31). Catalysed by phosphoribosyl-ATP pyrophosphohydrolase: hisE (FIU95_20390).
3) Phosphoribosyl-AMP <=> 5-(5-Phospho-D-ribosylaminoformimino)-1-(5-phosphoribosyl)-imidazole-4-carboxamide. Phosphoribosyl-AMP + H2O <=> 5-(5-Phospho-D-ribosylaminoformimino)-1-(5-phosphoribosyl)-imidazole-4-carboxamide (R04037, EC 3.5.4.19). Catalysed by phosphoribosyl-AMP cyclohydrolase: FIU95_20395.
4) 5-(5-Phospho-D-ribosylaminoformimino)-1-(5-phosphoribosyl)-imidazole-4-carboxamide <=> N-(5'-Phospho-D-1'-ribulosylformimino)-5-amino-1-(5''-phospho-D-ribosyl)-4-imidazolecarboxamide (R04640, EC 5.3.1.16). Catalysed by phosphoribosylformimino-5-aminoimidazole carboxamide ribotide isomerase: hisA (FIU95_20140).
5) N-(5'-Phospho-D-1'-ribulosylformimino)-5-amino-1-(5''-phospho-D-ribosyl)-4-imidazolecarboxamide <=> D-erythro-1-(Imidazol-4-yl)glycerol 3-phosphate. N-(5'-Phospho-D-1'-ribulosylformimino)-5-amino-1-(5''-phospho-D-ribosyl)-4-imidazolecarboxamide + L-Glutamine <=> D-erythro-1-(Imidazol-4-yl)glycerol 3-phosphate + 1-(5'-Phosphoribosyl)-5-amino-4-imidazolecarboxamide + L-Glutamate (R04558, EC 4.3.2.10). Catalysed by imidazole glycerol-phosphate synthase subunit HisF: hisF (FIU95_20135); imidazole glycerol-phosphate synthase subunit HisH: hisH1 (FIU95_20145).
6) D-erythro-1-(Imidazol-4-yl)glycerol 3-phosphate <=> 3-(Imidazol-4-yl)-2-oxopropyl phosphate. D-erythro-1-(Imidazol-4-yl)glycerol 3-phosphate <=> 3-(Imidazol-4-yl)-2-oxopropyl phosphate + H2O (R03457, EC 4.2.1.19). Catalysed by imidazoleglycerol-phosphate dehydratase: hisB (FIU95_20150).
7) 3-(Imidazol-4-yl)-2-oxopropyl phosphate <=> L-Histidinol phosphate. L-Histidinol phosphate + 2-Oxoglutarate <=> 3-(Imidazol-4-yl)-2-oxopropyl phosphate + L-Glutamate (R03243, EC 2.6.1.9). Catalysed by histidinol-phosphate aminotransferase: hisC (FIU95_17675).
8) L-Histidinol phosphate <=> L-Histidinol. L-Histidinol phosphate + H2O <=> L-Histidinol + Orthophosphate (R03013, EC 3.1.3.15). Catalysed by histidinol-phosphatase: serB2 (FIU95_19140).
9) L-Histidinol <=> L-Histidinal. L-Histidinol + NAD+ <=> L-Histidinal + NADH + H+ (R03012, EC 1.1.1.23). Catalysed by histidinol dehydrogenase: hisD (FIU95_15800).
10) L-Histidinal <=> L-Histidine. L-Histidinal + H2O + NAD+ <=> L-Histidine + NADH + H+ (R01163, EC 1.1.1.23). Catalysed by histidinol dehydrogenase: hisD.

[Glycolysis (Embden-Meyerhof pathway), glucose => pyruvate (module M00001, complete in this genome)]
1) alpha-D-Glucose <=> alpha-D-Glucose 6-phosphate. ATP + alpha-D-Glucose <=> ADP + alpha-D-Glucose 6-phosphate (R01786, EC 2.7.1.2). Catalysed by glucokinase: glk (FIU95_18630).
2) alpha-D-Glucose 6-phosphate <=> D-Fructose 6-phosphate. Reaction R13199 (pgi), as in step 9 of module M00004.
3) D-Fructose 6-phosphate <=> D-Fructose 1,6-bisphosphate. ATP + D-Fructose 6-phosphate <=> ADP + D-Fructose 1,6-bisphosphate (R00756, EC 2.7.1.11). Catalysed by ATP-dependent phosphofructokinase / diphosphate-dependent phosphofructokinase: pfp (FIU95_16580).
4) D-Fructose 1,6-bisphosphate <=> Glycerone phosphate + D-Glyceraldehyde 3-phosphate (R01068, EC 4.1.2.13). Catalysed by fructose-bisphosphate aldolase, class I: fda1 (FIU95_05965); fructose-bisphosphate aldolase, class II: fda2 (FIU95_19530).
5) Glycerone phosphate <=> D-Glyceraldehyde 3-phosphate. D-Glyceraldehyde 3-phosphate <=> Glycerone phosphate (R01015, EC 5.3.1.1). Catalysed by triosephosphate isomerase (TIM): tpiA (FIU95_16990).
6) D-Glyceraldehyde 3-phosphate <=> 3-Phospho-D-glyceroyl phosphate. D-Glyceraldehyde 3-phosphate + Orthophosphate + NAD+ <=> 3-Phospho-D-glyceroyl phosphate + NADH + H+ (R01061, EC 1.2.1.12). Catalysed by glyceraldehyde 3-phosphate dehydrogenase (phosphorylating): gap1 (FIU95_08795), gap3 (FIU95_16155).
7) 3-Phospho-D-glyceroyl phosphate <=> 3-Phospho-D-glycerate. ATP + 3-Phospho-D-glycerate <=> ADP + 3-Phospho-D-glyceroyl phosphate (R01512, EC 2.7.2.3). Catalysed by phosphoglycerate kinase: pgk (FIU95_19535).
8) 3-Phospho-D-glycerate <=> 2-Phospho-D-glycerate. 2-Phospho-D-glycerate <=> 3-Phospho-D-glycerate (R01518, EC 5.4.2.11, 5.4.2.12). Catalysed by 2,3-bisphosphoglycerate-independent phosphoglycerate mutase: gpmI (FIU95_20115); 2,3-bisphosphoglycerate-dependent phosphoglycerate mutase: FIU95_18315.
9) 2-Phospho-D-glycerate <=> Phosphoenolpyruvate. 2-Phospho-D-glycerate <=> Phosphoenolpyruvate + H2O (R00658, EC 4.2.1.11). Catalysed by enolase 1/2/3: eno (FIU95_14890).
10) Phosphoenolpyruvate <=> Pyruvate. ATP + Pyruvate <=> ADP + Phosphoenolpyruvate (R00200, EC 2.7.1.40). Catalysed by pyruvate kinase: pykA1 (FIU95_16150), pykA2 (FIU95_20070).

[Lysine biosynthesis, succinyl-DAP pathway, aspartate => lysine (module M00016, complete in this genome)]
1) L-Aspartate <=> 4-Phospho-L-aspartate. ATP + L-Aspartate <=> ADP + 4-Phospho-L-aspartate (R00480, EC 2.7.2.4). Catalysed by aspartate kinase: ask (FIU95_05990), thrA (FIU95_10070).
2) 4-Phospho-L-aspartate <=> L-Aspartate 4-semialdehyde. L-Aspartate 4-semialdehyde + Orthophosphate + NADP+ <=> 4-Phospho-L-aspartate + NADPH + H+ (R02291, EC 1.2.1.11). Catalysed by aspartate-semialdehyde dehydrogenase: asd1 (FIU95_14600), asd2 (FIU95_14605).
3) L-Aspartate 4-semialdehyde <=> (2S,4S)-4-Hydroxy-2,3,4,5-tetrahydrodipicolinate. L-Aspartate 4-semialdehyde + Pyruvate <=> (2S,4S)-4-Hydroxy-2,3,4,5-tetrahydrodipicolinate + H2O (R10147, EC 4.3.3.7). Catalysed by 4-hydroxy-tetrahydrodipicolinate synthase: dapA (FIU95_03905).
4) (2S,4S)-4-Hydroxy-2,3,4,5-tetrahydrodipicolinate <=> 2,3,4,5-Tetrahydrodipicolinate. 2,3,4,5-Tetrahydrodipicolinate + NAD+ + H2O <=> (2S,4S)-4-Hydroxy-2,3,4,5-tetrahydrodipicolinate + NADH + H+ (R04198, EC 1.17.1.8). Catalysed by 4-hydroxy-tetrahydrodipicolinate reductase: dapB (FIU95_17225). Alternatively: 2,3,4,5-Tetrahydrodipicolinate + NADP+ + H2O <=> (2S,4S)-4-Hydroxy-2,3,4,5-tetrahydrodipicolinate + NADPH + H+ (R04199, EC 1.17.1.8). Catalysed by 4-hydroxy-tetrahydrodipicolinate reductase: dapB.
5) 2,3,4,5-Tetrahydrodipicolinate <=> N-Succinyl-2-L-amino-6-oxoheptanedioate. Succinyl-CoA + 2,3,4,5-Tetrahydrodipicolinate + H2O <=> CoA + N-Succinyl-2-L-amino-6-oxoheptanedioate (R04365, EC 2.3.1.117). Catalysed by 2,3,4,5-tetrahydropyridine-2,6-dicarboxylate N-succinyltransferase: dapD (FIU95_06280).
6) N-Succinyl-2-L-amino-6-oxoheptanedioate <=> N-Succinyl-LL-2,6-diaminoheptanedioate. N-Succinyl-LL-2,6-diaminoheptanedioate + 2-Oxoglutarate <=> N-Succinyl-2-L-amino-6-oxoheptanedioate + L-Glutamate (R04475, EC 2.6.1.17). Catalysed by acetylornithine/N-succinyldiaminopimelate aminotransferase: argD (FIU95_15090); N-succinyldiaminopimelate aminotransferase: dapL (FIU95_06295).
7) N-Succinyl-LL-2,6-diaminoheptanedioate <=> LL-2,6-Diaminoheptanedioate. N-Succinyl-LL-2,6-diaminoheptanedioate + H2O <=> Succinate + LL-2,6-Diaminoheptanedioate (R02734, EC 3.5.1.18). Catalysed by succinyl-diaminopimelate desuccinylase: dapE (FIU95_06275).
8) LL-2,6-Diaminoheptanedioate <=> meso-2,6-Diaminoheptanedioate (R02735, EC 5.1.1.7). Catalysed by diaminopimelate epimerase: dapF (FIU95_00830).
9) meso-2,6-Diaminoheptanedioate <=> L-Lysine. meso-2,6-Diaminoheptanedioate <=> L-Lysine + CO2 (R00451, EC 4.1.1.20). Catalysed by diaminopimelate decarboxylase: lysA (FIU95_00835), btrK (FIU95_12010).

[Leucine degradation, leucine => acetoacetate + acetyl-CoA (module M00036, complete in this genome)]
1) L-Leucine <=> 4-Methyl-2-oxopentanoate. L-Leucine + 2-Oxoglutarate <=> 4-Methyl-2-oxopentanoate + L-Glutamate (R01090, EC 2.6.1.42). Catalysed by branched-chain amino acid aminotransferase: ilvE1, ilvE2.
2) 4-Methyl-2-oxopentanoate + Enzyme N6-(lipoyl)lysine => [Dihydrolipoyllysine-residue (2-methylpropanoyl)transferase] S-(3-methylbutanoyl)dihydrolipoyllysine. 4-Methyl-2-oxopentanoate + Thiamin diphosphate <=> 3-Methyl-1-hydroxybutyl-ThPP + CO2 (R07601, EC 1.2.4.4). Catalysed by 2-oxoisovalerate dehydrogenase E1 component subunit alpha: pdhA (FIU95_20960); 2-oxoisovalerate dehydrogenase E1 component subunit beta: pdhB (FIU95_20955). Then: 3-Methyl-1-hydroxybutyl-ThPP + Enzyme N6-(lipoyl)lysine <=> [Dihydrolipoyllysine-residue (2-methylpropanoyl)transferase] S-(3-methylbutanoyl)dihydrolipoyllysine + Thiamin diphosphate (R07602, EC 1.2.4.4). Catalysed by 2-oxoisovalerate dehydrogenase E1 component subunit alpha: pdhA; 2-oxoisovalerate dehydrogenase E1 component subunit beta: pdhB.
3) [Dihydrolipoyllysine-residue (2-methylpropanoyl)transferase] S-(3-methylbutanoyl)dihydrolipoyllysine <=> 3-Methylbutanoyl-CoA + Enzyme N6-(dihydrolipoyl)lysine. 3-Methylbutanoyl-CoA + Enzyme N6-(dihydrolipoyl)lysine <=> CoA + [Dihydrolipoyllysine-residue (2-methylpropanoyl)transferase] S-(3-methylbutanoyl)dihydrolipoyllysine (R04097, EC 2.3.1.168). Catalysed by 2-oxoisovalerate dehydrogenase E2 component (dihydrolipoyl transacylase): pdhC (FIU95_20950).
4) Enzyme N6-(dihydrolipoyl)lysine <=> Enzyme N6-(lipoyl)lysine. Reaction R07618 (lpd), as in step 6 of module M00009.
5) From the product of step 3: 3-Methylbutanoyl-CoA <=> 3-Methylcrotonyl-CoA. 3-Methylbutanoyl-CoA + FAD <=> 3-Methylcrotonyl-CoA + FADH2 (R04095, EC 1.3.8.4, 1.3.8.7). Catalysed by acyl-CoA dehydrogenase: acdA3, FIU95_11985, bbsG; isovaleryl-CoA dehydrogenase: mmgC1 (FIU95_01590).
6) 3-Methylcrotonyl-CoA <=> 3-Methylglutaconyl-CoA. ATP + 3-Methylcrotonyl-CoA + HCO3- <=> ADP + Orthophosphate + 3-Methylglutaconyl-CoA (R04138, EC 6.4.1.4). Catalysed by 3-methylcrotonyl-CoA carboxylase alpha subunit: accA1 (FIU95_01605); 3-methylcrotonyl-CoA carboxylase beta subunit: FIU95_01595.
7) 3-Methylglutaconyl-CoA <=> (S)-3-Hydroxy-3-methylglutaryl-CoA. (S)-3-Hydroxy-3-methylglutaryl-CoA <=> 3-Methylglutaconyl-CoA + H2O (R02085, EC 4.2.1.18). Catalysed by methylglutaconyl-CoA hydratase: paaF1 (FIU95_01600), echA1 (FIU95_11465).
8) (S)-3-Hydroxy-3-methylglutaryl-CoA <=> Acetoacetate. (S)-3-Hydroxy-3-methylglutaryl-CoA <=> Acetyl-CoA + Acetoacetate (R01360, EC 4.1.3.4). Catalysed by hydroxymethylglutaryl-CoA lyase: yngG (FIU95_01610).

[Ubiquinone biosynthesis, prokaryotes, chorismate (+ polyprenyl-PP) => ubiquinol (module M00117, complete in this genome)]
1) Chorismate <=> 4-Hydroxybenzoate. 4-Hydroxybenzoate + Pyruvate <=> Chorismate (R01302, EC 4.1.3.40). Catalysed by chorismate lyase: ubiC (FIU95_20740).
2) 4-Hydroxybenzoate + all-trans-Polyprenyl diphosphate <=> 4-Hydroxy-3-polyprenylbenzoate. all-trans-Polyprenyl diphosphate + 4-Hydroxybenzoate <=> 4-Hydroxy-3-polyprenylbenzoate + Diphosphate (R05000, EC 2.5.1.39). Catalysed by 4-hydroxybenzoate polyprenyltransferase: ubiA (FIU95_20745).
3) 4-Hydroxy-3-polyprenylbenzoate <=> 2-Polyprenylphenol. 2-Polyprenylphenol + CO2 <=> 4-Hydroxy-3-polyprenylbenzoate (R04985, EC 4.1.1.98). Catalysed by 4-hydroxy-3-polyprenylbenzoate decarboxylase: ubiD (FIU95_00950); flavin prenyltransferase: FIU95_16570.
4) 2-Polyprenylphenol <=> 2-Polyprenyl-6-hydroxyphenol. 2-Polyprenylphenol + NADPH + H+ + Oxygen <=> 2-Polyprenyl-6-hydroxyphenol + NADP+ + H2O (R08768, EC 1.14.13.240). Catalysed by 2-polyprenylphenol 6-hydroxylase: ubiI2 (FIU95_19180).
5) 2-Polyprenyl-6-hydroxyphenol <=> 2-Polyprenyl-6-methoxyphenol. 2-Polyprenyl-6-hydroxyphenol + S-Adenosyl-L-methionine <=> 2-Polyprenyl-6-methoxyphenol + S-Adenosyl-L-homocysteine (R08769, EC 2.1.1.222). Catalysed by 2-polyprenyl-6-hydroxyphenyl methylase / 3-demethylubiquinone-9 3-methyltransferase: ubiG (FIU95_07130).
6) 2-Polyprenyl-6-methoxyphenol <=> 2-Methoxy-6-all-trans-polyprenyl-1,4-benzoquinol. 2-Polyprenyl-6-methoxyphenol + Oxygen <=> 2-Methoxy-6-all-trans-polyprenyl-1,4-benzoquinol + H2O (R12658, EC 1.14.13.-). Catalysed by 2-octaprenyl-6-methoxyphenol hydroxylase: ubiH (FIU95_19185).
7) 2-Methoxy-6-all-trans-polyprenyl-1,4-benzoquinol <=> 5-Methoxy-2-methyl-3-(all-trans-polyprenyl)benzene-1,4-diol. S-Adenosyl-L-methionine + 2-Methoxy-6-all-trans-polyprenyl-1,4-benzoquinol <=> S-Adenosyl-L-homocysteine + 5-Methoxy-2-methyl-3-(all-trans-polyprenyl)benzene-1,4-diol (R09737, EC 2.1.1.201). Catalysed by demethylmenaquinone methyltransferase / 2-methoxy-6-polyprenyl-1,4-benzoquinol methylase: ubiE3 (FIU95_20410).
8) 5-Methoxy-2-methyl-3-(all-trans-polyprenyl)benzene-1,4-diol <=> 3-Demethylubiquinol. 5-Methoxy-2-methyl-3-(all-trans-polyprenyl)benzene-1,4-diol + Reduced acceptor + Oxygen <=> 3-Demethylubiquinol + Acceptor + H2O (R12067, EC 1.14.99.60). Catalysed by 3-demethoxyubiquinol 3-hydroxylase: coq7 (FIU95_02060).
9) 3-Demethylubiquinol <=> Ubiquinol. S-Adenosyl-L-methionine + 3-Demethylubiquinol <=> S-Adenosyl-L-homocysteine + Ubiquinol (R12657, EC 2.1.1.64). Catalysed by 2-polyprenyl-6-hydroxyphenyl methylase / 3-demethylubiquinone-9 3-methyltransferase: ubiG.

[Methylcitrate cycle (module M00982, complete in this genome)]
1) Oxaloacetate + Propanoyl-CoA <=> 2-Methylcitrate. 2-Methylcitrate + CoA <=> Propanoyl-CoA + Oxaloacetate + H2O (R00931, EC 2.3.3.5). Catalysed by 2-methylcitrate synthase: prpC.
2) 2-Methylcitrate <=> 2-Methyl-trans-aconitate. 2-Methylcitrate <=> 2-Methyl-trans-aconitate + H2O (R11263, EC 4.2.1.117). Catalysed by 2-methylcitrate dehydratase (2-methyl-trans-aconitate forming): citB (FIU95_10750).
3) 2-Methyl-trans-aconitate <=> (Z)-But-2-ene-1,2,3-tricarboxylate (R11264, EC 5.3.3.-). Catalysed by 2-methylaconitate isomerase: mii (FIU95_10745).
  Alternative to steps 2-3: 2-Methylcitrate <=> (Z)-But-2-ene-1,2,3-tricarboxylate. 2-Methylcitrate <=> (Z)-But-2-ene-1,2,3-tricarboxylate + H2O (R04424, EC 4.2.1.79). Catalysed by 2-methylcitrate dehydratase: prpD (FIU95_10620).
4) (Z)-But-2-ene-1,2,3-tricarboxylate <=> (2S,3R)-3-Hydroxybutane-1,2,3-tricarboxylate. (2S,3R)-3-Hydroxybutane-1,2,3-tricarboxylate <=> (Z)-But-2-ene-1,2,3-tricarboxylate + H2O (R04425, EC 4.2.1.99). Catalysed by aconitate hydratase 2 / 2-methylisocitrate dehydratase: acnB; aconitate hydratase A / 2-methylisocitrate dehydratase: dmdA.
5) (2S,3R)-3-Hydroxybutane-1,2,3-tricarboxylate <=> Succinate. (2S,3R)-3-Hydroxybutane-1,2,3-tricarboxylate <=> Pyruvate + Succinate (R00409, EC 4.1.3.30). Catalysed by isocitrate/methylisocitrate lyase: FIU95_09205; methylisocitrate lyase: prpB (FIU95_10760).
6) Succinate <=> Fumarate. Reaction R02164 (sdhA, sdhB, sdhC, sdhD), as in step 8 of module M00009.
7) Fumarate <=> (S)-Malate. Reaction R01082 (fumB, fumC), as in step 9 of module M00009.
8) (S)-Malate <=> Oxaloacetate. Reaction R00342 (mdh), as in step 10 of module M00009.

[Deoxyribonucleotide biosynthesis, ADP/GDP/CDP/UDP => dATP/dGTP/dCTP/dUTP (module M00053, complete in this genome)]
1) ADP <=> dADP. dADP + Thioredoxin disulfide + H2O <=> Thioredoxin + ADP (R02017, EC 1.17.4.1). Catalysed by ribonucleoside-diphosphate reductase alpha chain: nrdA (FIU95_15100); ribonucleoside-diphosphate reductase beta chain: nrdB (FIU95_15105).
2) dADP <=> dATP. ATP + dADP <=> ADP + dATP (R01137, EC 2.7.4.6). Catalysed by nucleoside-diphosphate kinase: ndk (FIU95_04670).
3) New starting compound: GDP <=> dGDP. dGDP + Thioredoxin disulfide + H2O <=> GDP + Thioredoxin (R02019, EC 1.17.4.1). Catalysed by ribonucleoside-diphosphate reductase alpha chain: nrdA; ribonucleoside-diphosphate reductase beta chain: nrdB.
4) dGDP <=> dGTP. ATP + dGDP <=> ADP + dGTP (R01857, EC 2.7.4.6). Catalysed by nucleoside-diphosphate kinase: ndk.
5) New starting compound: CDP <=> dCDP. dCDP + Thioredoxin disulfide + H2O <=> Thioredoxin + CDP (R02024, EC 1.17.4.1). Catalysed by ribonucleoside-diphosphate reductase alpha chain: nrdA; ribonucleoside-diphosphate reductase beta chain: nrdB.
6) dCDP <=> dCTP. ATP + dCDP <=> ADP + dCTP (R02326, EC 2.7.4.6). Catalysed by nucleoside-diphosphate kinase: ndk.
7) New starting compound: UDP <=> dUDP. dUDP + Thioredoxin disulfide + H2O <=> Thioredoxin + UDP (R02018, EC 1.17.4.1). Catalysed by ribonucleoside-diphosphate reductase alpha chain: nrdA; ribonucleoside-diphosphate reductase beta chain: nrdB.
8) dUDP <=> dUTP. ATP + dUDP <=> ADP + dUTP (R02331, EC 2.7.4.6). Catalysed by nucleoside-diphosphate kinase: ndk.

[Siroheme biosynthesis, glutamyl-tRNA => siroheme (module M00846, complete in this genome)]
1) L-Glutamyl-tRNA(Glu) <=> (S)-4-Amino-5-oxopentanoate. Reaction R04109 (hemA), as in step 2 of module M00121.
2) (S)-4-Amino-5-oxopentanoate <=> 5-Aminolevulinate. Reaction R02272 (hemL), as in step 3 of module M00121.
3) 5-Aminolevulinate <=> Porphobilinogen. Reaction R00036 (hemB), as in step 4 of module M00121.
4) Porphobilinogen <=> Hydroxymethylbilane. Reaction R00084 (hemC), as in step 5 of module M00121.
5) Hydroxymethylbilane <=> Uroporphyrinogen III. Reaction R03165 (hemD), as in step 6 of module M00121.
6) Uroporphyrinogen III <=> Precorrin 2. 2 S-Adenosyl-L-methionine + Uroporphyrinogen III <=> 2 S-Adenosyl-L-homocysteine + Precorrin 2 (R03194, EC 2.1.1.107). Catalysed by uroporphyrin-III C-methyltransferase / precorrin-2 dehydrogenase / sirohydrochlorin ferrochelatase: cysG (FIU95_09360); uroporphyrin-III C-methyltransferase: hemX (FIU95_00985).
7) Precorrin 2 <=> Sirohydrochlorin. Precorrin 2 + NAD+ <=> Sirohydrochlorin + NADH + H+ (R03947, EC 1.3.1.76). Catalysed by uroporphyrin-III C-methyltransferase / precorrin-2 dehydrogenase / sirohydrochlorin ferrochelatase: cysG.
8) Sirohydrochlorin <=> Siroheme. Siroheme + 2 H+ <=> Fe2+ + Sirohydrochlorin (R02864, EC 4.99.1.4). Catalysed by uroporphyrin-III C-methyltransferase / precorrin-2 dehydrogenase / sirohydrochlorin ferrochelatase: cysG.

[Shikimate pathway, phosphoenolpyruvate + erythrose-4P => chorismate (module M00022, complete in this genome)]
1) Phosphoenolpyruvate + D-Erythrose 4-phosphate <=> 2-Dehydro-3-deoxy-D-arabino-heptonate 7-phosphate. Phosphoenolpyruvate + D-Erythrose 4-phosphate + H2O <=> 2-Dehydro-3-deoxy-D-arabino-heptonate 7-phosphate + Orthophosphate (R01826, EC 2.5.1.54). Catalysed by 3-deoxy-7-phosphoheptulonate synthase: aroF (FIU95_11400), aroH (FIU95_12640).
2) 2-Dehydro-3-deoxy-D-arabino-heptonate 7-phosphate <=> 3-Dehydroquinate. 2-Dehydro-3-deoxy-D-arabino-heptonate 7-phosphate <=> 3-Dehydroquinate + Orthophosphate (R03083, EC 4.2.3.4). Catalysed by 3-dehydroquinate synthase: aroB1 (FIU95_01085).
3) 3-Dehydroquinate <=> 3-Dehydroshikimate. 3-Dehydroquinate <=> 3-Dehydroshikimate + H2O (R03084, EC 4.2.1.10). Catalysed by 3-dehydroquinate dehydratase II: aroQ (FIU95_02105).
4) 3-Dehydroshikimate <=> Shikimate. Shikimate + NADP+ <=> 3-Dehydroshikimate + NADPH + H+ (R02413, EC 1.1.1.25). Catalysed by shikimate dehydrogenase: aroE (FIU95_00165).
5) Shikimate <=> Shikimate 3-phosphate. ATP + Shikimate <=> ADP + Shikimate 3-phosphate (R02412, EC 2.7.1.71). Catalysed by shikimate kinase: aroK1 (FIU95_01080), aroK2 (FIU95_07070).
6) Shikimate 3-phosphate <=> 5-O-(1-Carboxyvinyl)-3-phosphoshikimate. Phosphoenolpyruvate + Shikimate 3-phosphate <=> Orthophosphate + 5-O-(1-Carboxyvinyl)-3-phosphoshikimate (R03460, EC 2.5.1.19). Catalysed by cyclohexadieny/prephenate dehydrogenase / 3-phosphoshikimate 1-carboxyvinyltransferase: aroA (FIU95_07155).
7) 5-O-(1-Carboxyvinyl)-3-phosphoshikimate <=> Chorismate. 5-O-(1-Carboxyvinyl)-3-phosphoshikimate <=> Chorismate + Orthophosphate (R01714, EC 4.2.3.5). Catalysed by chorismate synthase: aroC (FIU95_15015).

[Pyridoxal phosphate biosynthesis, erythrose-4P => pyridoxal-P (module M00124, complete in this genome)]
1) D-Erythrose 4-phosphate <=> 4-Phospho-D-erythronate. D-Erythrose 4-phosphate + NAD+ + H2O <=> 4-Phospho-D-erythronate + NADH + H+ (R01825, EC 1.2.1.72). Catalysed by D-erythrose 4-phosphate dehydrogenase: epd (FIU95_20345).
2) 4-Phospho-D-erythronate <=> 2-Oxo-3-hydroxy-4-phosphobutanoate. 4-Phospho-D-erythronate + NAD+ <=> 2-Oxo-3-hydroxy-4-phosphobutanoate + NADH + H+ (R04210, EC 1.1.1.290). Catalysed by erythronate-4-phosphate dehydrogenase: pdxB (FIU95_13890).
